A KEGG organism pathway
Organism: Ketogulonicigenium vulgare Y25 (Prokaryotes > Bacteria > Alphaproteobacteria > Ketogulonicigenium)
Derived from the reference map by orthology, which does not show that the pathway is active here.

## Reaction sequence 1
1) Acetyl-[acyl-carrier protein] + Malonyl-[acyl-carrier protein] => Acetoacetyl-[acp]. Acetyl-[acyl-carrier protein] + Malonyl-[acyl-carrier protein] <=> Acetoacetyl-[acp] + CO2 + Acyl-carrier protein (R04355, EC 2.3.1.179, 2.3.1.41). Catalysed by 3-oxoacyl-[acyl-carrier-protein] synthase I: EIO_0103; 3-oxoacyl-[acyl-carrier-protein] synthase II: EIO_1145.
2) Acetoacetyl-[acp] => (3R)-3-Hydroxybutanoyl-[acyl-carrier protein]. (3R)-3-Hydroxybutanoyl-[acyl-carrier protein] + NADP+ <=> Acetoacetyl-[acp] + NADPH + H+ (R04533, EC 1.1.1.100). Catalysed by 3-oxoacyl-[acyl-carrier protein] reductase: EIO_1141, EIO_1845, EIO_2624.
3) (3R)-3-Hydroxybutanoyl-[acyl-carrier protein] => But-2-enoyl-[acyl-carrier protein]. (3R)-3-Hydroxybutanoyl-[acyl-carrier protein] <=> But-2-enoyl-[acyl-carrier protein] + H2O (R04428, EC 4.2.1.59). Catalysed by 3-hydroxyacyl-[acyl-carrier protein] dehydratase / trans-2-decenoyl-[acyl-carrier protein] isomerase: EIO_0104; 3-hydroxyacyl-[acyl-carrier-protein] dehydratase: fabZ (EIO_1562).
4) But-2-enoyl-[acyl-carrier protein] => Butyryl-[acp]. Butyryl-[acp] + NAD+ <=> But-2-enoyl-[acyl-carrier protein] + NADH + H+ (R04429, EC 1.3.1.9). Catalysed by enoyl-[acyl-carrier protein] reductase I: EIO_0102, EIO_1110. Alternatively: Butyryl-[acp] + NADP+ <=> But-2-enoyl-[acyl-carrier protein] + NADPH + H+ (R04430, EC 1.3.1.10). Catalysed by enoyl-[acyl-carrier protein] reductase I: EIO_0102, EIO_1110.
5) Butyryl-[acp] + Malonyl-[acyl-carrier protein] => 3-Oxohexanoyl-[acp]. Butyryl-[acp] + Malonyl-[acyl-carrier protein] <=> 3-Oxohexanoyl-[acp] + CO2 + Acyl-carrier protein (R04952, EC 2.3.1.179, 2.3.1.41). Catalysed by 3-oxoacyl-[acyl-carrier-protein] synthase I: EIO_0103; 3-oxoacyl-[acyl-carrier-protein] synthase II: EIO_1145.
6) 3-Oxohexanoyl-[acp] => (3R)-3-Hydroxyhexanoyl-[acyl-carrier protein]. (3R)-3-Hydroxyhexanoyl-[acyl-carrier protein] + NADP+ <=> 3-Oxohexanoyl-[acp] + NADPH + H+ (R04953, EC 1.1.1.100). Catalysed by 3-oxoacyl-[acyl-carrier protein] reductase: EIO_1141, EIO_1845, EIO_2624.
7) (3R)-3-Hydroxyhexanoyl-[acyl-carrier protein] => trans-Hex-2-enoyl-[acp]. (3R)-3-Hydroxyhexanoyl-[acyl-carrier protein] <=> trans-Hex-2-enoyl-[acp] + H2O (R04954, EC 4.2.1.59). Catalysed by 3-hydroxyacyl-[acyl-carrier protein] dehydratase / trans-2-decenoyl-[acyl-carrier protein] isomerase: EIO_0104; 3-hydroxyacyl-[acyl-carrier-protein] dehydratase: fabZ.
8) trans-Hex-2-enoyl-[acp] => Hexanoyl-[acp]. Hexanoyl-[acp] + NAD+ <=> trans-Hex-2-enoyl-[acp] + NADH + H+ (R04955, EC 1.3.1.9). Catalysed by enoyl-[acyl-carrier protein] reductase I: EIO_0102, EIO_1110. Alternatively: Hexanoyl-[acp] + NADP+ <=> trans-Hex-2-enoyl-[acp] + NADPH + H+ (R04956, EC 1.3.1.10). Catalysed by enoyl-[acyl-carrier protein] reductase I: EIO_0102, EIO_1110.
9) Hexanoyl-[acp] + Malonyl-[acyl-carrier protein] => 3-Oxooctanoyl-[acp]. Hexanoyl-[acp] + Malonyl-[acyl-carrier protein] <=> 3-Oxooctanoyl-[acp] + CO2 + Acyl-carrier protein (R04957, EC 2.3.1.179, 2.3.1.41). Catalysed by 3-oxoacyl-[acyl-carrier-protein] synthase I: EIO_0103; 3-oxoacyl-[acyl-carrier-protein] synthase II: EIO_1145.
10) 3-Oxooctanoyl-[acp] => (3R)-3-Hydroxyoctanoyl-[acyl-carrier protein]. (3R)-3-Hydroxyoctanoyl-[acyl-carrier protein] + NADP+ <=> 3-Oxooctanoyl-[acp] + NADPH + H+ (R04536, EC 1.1.1.100). Catalysed by 3-oxoacyl-[acyl-carrier protein] reductase: EIO_1141, EIO_1845, EIO_2624.
11) (3R)-3-Hydroxyoctanoyl-[acyl-carrier protein] => trans-Oct-2-enoyl-[acp]. (3R)-3-Hydroxyoctanoyl-[acyl-carrier protein] <=> trans-Oct-2-enoyl-[acp] + H2O (R04537, EC 4.2.1.59). Catalysed by 3-hydroxyacyl-[acyl-carrier protein] dehydratase / trans-2-decenoyl-[acyl-carrier protein] isomerase: EIO_0104; 3-hydroxyacyl-[acyl-carrier-protein] dehydratase: fabZ.
12) trans-Oct-2-enoyl-[acp] => Octanoyl-[acp]. Octanoyl-[acp] + NAD+ <=> trans-Oct-2-enoyl-[acp] + NADH + H+ (R04958, EC 1.3.1.9). Catalysed by enoyl-[acyl-carrier protein] reductase I: EIO_0102, EIO_1110. Alternatively: Octanoyl-[acp] + NADP+ <=> trans-Oct-2-enoyl-[acp] + NADPH + H+ (R04959, EC 1.3.1.10). Catalysed by enoyl-[acyl-carrier protein] reductase I: EIO_0102, EIO_1110.
13) Octanoyl-[acp] + Malonyl-[acyl-carrier protein] => 3-Oxodecanoyl-[acp]. Octanoyl-[acp] + Malonyl-[acyl-carrier protein] <=> 3-Oxodecanoyl-[acp] + CO2 + Acyl-carrier protein (R04960, EC 2.3.1.179, 2.3.1.41). Catalysed by 3-oxoacyl-[acyl-carrier-protein] synthase I: EIO_0103; 3-oxoacyl-[acyl-carrier-protein] synthase II: EIO_1145.
14) 3-Oxodecanoyl-[acp] => (3R)-3-Hydroxydecanoyl-[acyl-carrier protein]. (3R)-3-Hydroxydecanoyl-[acyl-carrier protein] + NADP+ <=> 3-Oxodecanoyl-[acp] + NADPH (R04534, EC 1.1.1.100). Catalysed by 3-oxoacyl-[acyl-carrier protein] reductase: EIO_1141, EIO_1845, EIO_2624.
15) (3R)-3-Hydroxydecanoyl-[acyl-carrier protein] => trans-Dec-2-enoyl-[acp]. (3R)-3-Hydroxydecanoyl-[acyl-carrier protein] <=> trans-Dec-2-enoyl-[acp] + H2O (R04535, EC 4.2.1.59). Catalysed by 3-hydroxyacyl-[acyl-carrier protein] dehydratase / trans-2-decenoyl-[acyl-carrier protein] isomerase: EIO_0104; 3-hydroxyacyl-[acyl-carrier-protein] dehydratase: fabZ.
16) trans-Dec-2-enoyl-[acp] => Decanoyl-[acp]. Decanoyl-[acp] + NAD+ <=> trans-Dec-2-enoyl-[acp] + NADH + H+ (R04961, EC 1.3.1.9). Catalysed by enoyl-[acyl-carrier protein] reductase I: EIO_0102, EIO_1110. Alternatively: Decanoyl-[acp] + NADP+ <=> trans-Dec-2-enoyl-[acp] + NADPH + H+ (R04962, EC 1.3.1.10). Catalysed by enoyl-[acyl-carrier protein] reductase I: EIO_0102, EIO_1110.
17) Decanoyl-[acp] + Malonyl-[acyl-carrier protein] => 3-Oxododecanoyl-[acp]. Decanoyl-[acp] + Malonyl-[acyl-carrier protein] <=> 3-Oxododecanoyl-[acp] + CO2 + Acyl-carrier protein (R04963, EC 2.3.1.179, 2.3.1.41). Catalysed by 3-oxoacyl-[acyl-carrier-protein] synthase I: EIO_0103; 3-oxoacyl-[acyl-carrier-protein] synthase II: EIO_1145.
18) 3-Oxododecanoyl-[acp] => (3R)-3-Hydroxydodecanoyl-[acyl-carrier protein]. (3R)-3-Hydroxydodecanoyl-[acyl-carrier protein] + NADP+ <=> 3-Oxododecanoyl-[acp] + NADPH + H+ (R04964, EC 1.1.1.100). Catalysed by 3-oxoacyl-[acyl-carrier protein] reductase: EIO_1141, EIO_1845, EIO_2624.
19) (3R)-3-Hydroxydodecanoyl-[acyl-carrier protein] => trans-Dodec-2-enoyl-[acp]. (3R)-3-Hydroxydodecanoyl-[acyl-carrier protein] <=> trans-Dodec-2-enoyl-[acp] + H2O (R04965, EC 4.2.1.59). Catalysed by 3-hydroxyacyl-[acyl-carrier protein] dehydratase / trans-2-decenoyl-[acyl-carrier protein] isomerase: EIO_0104; 3-hydroxyacyl-[acyl-carrier-protein] dehydratase: fabZ.
20) trans-Dodec-2-enoyl-[acp] => Dodecanoyl-[acyl-carrier protein]. Dodecanoyl-[acyl-carrier protein] + NAD+ <=> trans-Dodec-2-enoyl-[acp] + NADH + H+ (R04724, EC 1.3.1.9). Catalysed by enoyl-[acyl-carrier protein] reductase I: EIO_0102, EIO_1110. Alternatively: Dodecanoyl-[acyl-carrier protein] + NADP+ <=> trans-Dodec-2-enoyl-[acp] + NADPH + H+ (R04725, EC 1.3.1.10). Catalysed by enoyl-[acyl-carrier protein] reductase I: EIO_0102, EIO_1110.
21) Dodecanoyl-[acyl-carrier protein] + Malonyl-[acyl-carrier protein] => 3-Oxotetradecanoyl-[acp]. Dodecanoyl-[acyl-carrier protein] + Malonyl-[acyl-carrier protein] <=> 3-Oxotetradecanoyl-[acp] + CO2 + Acyl-carrier protein (R04726, EC 2.3.1.179, 2.3.1.41). Catalysed by 3-oxoacyl-[acyl-carrier-protein] synthase I: EIO_0103; 3-oxoacyl-[acyl-carrier-protein] synthase II: EIO_1145.
22) 3-Oxotetradecanoyl-[acp] => (3R)-3-Hydroxytetradecanoyl-[acyl-carrier protein]. (3R)-3-Hydroxytetradecanoyl-[acyl-carrier protein] + NADP+ <=> 3-Oxotetradecanoyl-[acp] + NADPH + H+ (R04566, EC 1.1.1.100). Catalysed by 3-oxoacyl-[acyl-carrier protein] reductase: EIO_1141, EIO_1845, EIO_2624.
23) (3R)-3-Hydroxytetradecanoyl-[acyl-carrier protein] => trans-Tetradec-2-enoyl-[acp]. (3R)-3-Hydroxytetradecanoyl-[acyl-carrier protein] <=> trans-Tetradec-2-enoyl-[acp] + H2O (R04568, EC 4.2.1.59). Catalysed by 3-hydroxyacyl-[acyl-carrier protein] dehydratase / trans-2-decenoyl-[acyl-carrier protein] isomerase: EIO_0104; 3-hydroxyacyl-[acyl-carrier-protein] dehydratase: fabZ.
24) trans-Tetradec-2-enoyl-[acp] => Tetradecanoyl-[acp]. Tetradecanoyl-[acp] + NAD+ <=> trans-Tetradec-2-enoyl-[acp] + NADH + H+ (R04966, EC 1.3.1.9). Catalysed by enoyl-[acyl-carrier protein] reductase I: EIO_0102, EIO_1110. Alternatively: Tetradecanoyl-[acp] + NADP+ <=> trans-Tetradec-2-enoyl-[acp] + NADPH + H+ (R04967, EC 1.3.1.10). Catalysed by enoyl-[acyl-carrier protein] reductase I: EIO_0102, EIO_1110.
25) Tetradecanoyl-[acp] + Malonyl-[acyl-carrier protein] => 3-Oxohexadecanoyl-[acp]. Tetradecanoyl-[acp] + Malonyl-[acyl-carrier protein] <=> 3-Oxohexadecanoyl-[acp] + CO2 + Acyl-carrier protein (R04968, EC 2.3.1.179, 2.3.1.41). Catalysed by 3-oxoacyl-[acyl-carrier-protein] synthase I: EIO_0103; 3-oxoacyl-[acyl-carrier-protein] synthase II: EIO_1145.
26) 3-Oxohexadecanoyl-[acp] => (3R)-3-Hydroxypalmitoyl-[acyl-carrier protein]. (3R)-3-Hydroxypalmitoyl-[acyl-carrier protein] + NADP+ <=> 3-Oxohexadecanoyl-[acp] + NADPH + H+ (R04543, EC 1.1.1.100). Catalysed by 3-oxoacyl-[acyl-carrier protein] reductase: EIO_1141, EIO_1845, EIO_2624.
27) (3R)-3-Hydroxypalmitoyl-[acyl-carrier protein] => trans-Hexadec-2-enoyl-[acp]. (3R)-3-Hydroxypalmitoyl-[acyl-carrier protein] <=> trans-Hexadec-2-enoyl-[acp] + H2O (R04544, EC 4.2.1.59). Catalysed by 3-hydroxyacyl-[acyl-carrier protein] dehydratase / trans-2-decenoyl-[acyl-carrier protein] isomerase: EIO_0104; 3-hydroxyacyl-[acyl-carrier-protein] dehydratase: fabZ.
28) trans-Hexadec-2-enoyl-[acp] => Hexadecanoyl-[acp]. Hexadecanoyl-[acp] + NAD+ <=> trans-Hexadec-2-enoyl-[acp] + NADH + H+ (R04969, EC 1.3.1.9). Catalysed by enoyl-[acyl-carrier protein] reductase I: EIO_0102, EIO_1110. Alternatively: Hexadecanoyl-[acp] + NADP+ <=> trans-Hexadec-2-enoyl-[acp] + NADPH + H+ (R04970, EC 1.3.1.10). Catalysed by enoyl-[acyl-carrier protein] reductase I: EIO_0102, EIO_1110.

## Reaction sequence 2 (genes listed for only part of it)
1) Acetyl-CoA => Malonyl-CoA. ATP + Acetyl-CoA + HCO3- <=> ADP + Orthophosphate + Malonyl-CoA (R00742, EC 6.4.1.2). Catalysed by acetyl-CoA carboxylase, biotin carboxylase subunit: EIO_1886; acetyl-CoA carboxylase carboxyl transferase subunit alpha: EIO_0585; acetyl-CoA carboxylase carboxyl transferase subunit beta: EIO_0483; acetyl-CoA carboxylase biotin carboxyl carrier protein: EIO_1750, EIO_1887; acetyl-CoA/propionyl-CoA/long-chain acyl-CoA carboxylase, biotin carboxylase, biotin carboxyl carrier protein: EIO_2526.
2) Malonyl-CoA => Malonyl-[acyl-carrier protein]. Malonyl-CoA + Acyl-carrier protein <=> CoA + Malonyl-[acyl-carrier protein] (R01626, EC 2.3.1.39). Catalysed by [acyl-carrier-protein] S-malonyltransferase: EIO_1140.
3) From the substrate of step 1: Acetyl-CoA => Acetyl-[acyl-carrier protein]. Reaction R01624. No gene is listed for this step.
4) Acetyl-[acyl-carrier protein] + Malonyl-[acyl-carrier protein] => Acetoacetyl-[acp]. Reaction R04355 (EIO_0103, EIO_1145), as in step 1 of reaction sequence 1.
- Alternative to steps 3-4: Acetyl-CoA + Malonyl-[acyl-carrier protein] => Acetoacetyl-[acp]. Acetyl-CoA + Malonyl-[acyl-carrier protein] <=> Acetoacetyl-[acp] + CoA + CO2 (R10707, EC 2.3.1.180). Catalysed by 3-oxoacyl-[acyl-carrier-protein] synthase III: EIO_1383, EIO_3054.

## Further reactions
- Hexadecanoyl-[acp] => 3-Oxostearoyl-[acp]. Hexadecanoyl-[acp] + Malonyl-[acyl-carrier protein] <=> 3-Oxostearoyl-[acp] + Acyl-carrier protein + CO2 (R07762, EC 2.3.1.179, 2.3.1.41). Catalysed by 3-oxoacyl-[acyl-carrier-protein] synthase I: EIO_0103; 3-oxoacyl-[acyl-carrier-protein] synthase II: EIO_1145.
- 3-Oxostearoyl-[acp] => (3R)-3-Hydroxyoctadecanoyl-[acyl-carrier protein]. 3-Oxostearoyl-[acp] + NADPH + H+ <=> (3R)-3-Hydroxyoctadecanoyl-[acyl-carrier protein] + NADP+ (R07763, EC 1.1.1.100). Catalysed by 3-oxoacyl-[acyl-carrier protein] reductase: EIO_1141, EIO_1845, EIO_2624.
- (3R)-3-Hydroxyoctadecanoyl-[acyl-carrier protein] => (2E)-Octadecenoyl-[acp]. (3R)-3-Hydroxyoctadecanoyl-[acyl-carrier protein] <=> (2E)-Octadecenoyl-[acp] + H2O (R07764, EC 2.3.1.-, 4.2.1.-). Catalysed by 3-hydroxyacyl-[acyl-carrier-protein] dehydratase: fabZ.
- (2E)-Octadecenoyl-[acp] => Octadecanoyl-[acyl-carrier protein]. (2E)-Octadecenoyl-[acp] + NADH + H+ <=> Octadecanoyl-[acyl-carrier protein] + NAD+ (R07765, EC 1.3.1.9). Catalysed by enoyl-[acyl-carrier protein] reductase I: EIO_0102, EIO_1110.

Name of this pathway: Fatty acid metabolism - Ketogulonicigenium vulgare Y25
KEGG pathway kvu01212
Class: Pathway map

## Modules complete in this genome
- Fatty acid biosynthesis, initiation (M00082)
- Fatty acid biosynthesis, elongation (M00083)
